KBase model GCF_001685465.1: Purine metabolism
Organism: Vibrio scophthalmi
65 reactions and 45 genes.
The model file names no subsystems; reactions are grouped by the subsystem or pathway that their identifiers have in BiGG, VMH, KEGG or MetaCyc, so a group may be only a fragment of its pathway.

- ATP + AMP + H+ <-> 2 ADP in the cytosol. ATP:AMP phosphotransferase (EC 2.7.4.3), encoded by VSVS12_RS04735.
- H+ + 5'-Phosphoribosyl-4-carboxy-5-aminoimidazole -> CO2 + AIR in the cytosol. 1-(5-Phospho-D-ribosyl)-5-amino-4-imidazolecarboxylate carboxy-lyase (EC 4.1.1.21), encoded by VSVS12_RS01300 or VSVS12_RS01300.
- ATP + 5'-Phosphoribosylformylglycinamidine <-> ADP + Phosphate + H+ + AIR in the cytosol. 2-(Formamido)-N1-(5-phosphoribosyl)acetamidine cyclo-ligase (ADP-forming) (EC 6.3.3.1), encoded by VSVS12_RS11815.
- H2O + dGMP -> Phosphate + Deoxyguanosine in the cytosol. 2'-Deoxyguanosine 5'-monophosphate phosphohydrolase (EC 3.1.3.5), encoded by VSVS12_RS12880 and VSVS12_RS19240 and VSVS12_RS05035.
- H2O + dGTP <-> Deoxyguanosine + Triphosphate in the cytosol. dGTP triphosphohydrolase (EC 3.1.5.1), encoded by VSVS12_RS06310.
- Phosphate + Deoxyguanosine <-> Guanine + deoxyribose-1-phosphate in the cytosol. Deoxyguanosine:orthophosphate ribosyltransferase (EC 2.4.2.1, 2.4.2.4), encoded by VSVS12_RS12495 and VSVS12_RS21335.
- Phosphate + Guanosine <-> Guanine + Ribose 1-phosphate in the cytosol. guanosine:phosphate alpha-D-ribosyltransferase (EC 2.4.2.1, 2.4.2.15), encoded by VSVS12_RS12495 and VSVS12_RS21335.
- PRPP + Guanine -> PPi + H+ + GMP in the cytosol. GMP:diphosphate 5-phospho-alpha-D-ribosyltransferase (EC 2.4.2.22, 2.4.2.7, 2.4.2.8), encoded by VSVS12_RS03345 or VSVS12_RS04210.
- NADPH + 2 H+ + GMP -> NADP + NH3 + IMP in the cytosol. inosine-5'-phosphate:NADP+ oxidoreductase (aminating) (EC 1.6.6.8, 1.7.1.7), encoded by VSVS12_RS17430.
- GTP + L-Aspartate + IMP -> Phosphate + GDP + 2 H+ + Adenylosuccinate in the cytosol. IMP:L-aspartate ligase (GDP-forming) (EC 6.3.4.4), encoded by VSVS12_RS08605 and VSVS12_RS02320.
- Adenylosuccinate <-> AMP + Fumarate in the cytosol. N6-(1,2-dicarboxyethyl)AMP AMP-lyase (fumarate-forming) (EC 4.3.2.2), encoded by VSVS12_RS10195.
- SAICAR <-> H+ + Fumarate + AICAR in the cytosol. 1-(5'-Phosphoribosyl)-5-amino-4-(N-succinocarboxamide)-imidazole AMP-lyase (EC 4.3.2.2), encoded by VSVS12_RS10195.
- 10-Formyltetrahydrofolate + AICAR <-> Tetrahydrofolate + FAICAR in the cytosol. 10-Formyltetrahydrofolate:5'-phosphoribosyl-5-amino-4-imidazolecarboxamide formyltransferase (EC 2.1.2.3), encoded by VSVS12_RS14710.
- 10-Formyltetrahydrofolate + GAR <-> H+ + Tetrahydrofolate + N-Formyl-GAR in the cytosol. 10-Formyltetrahydrofolate:5'-phosphoribosylglycinamide formyltransferase (EC 2.1.2.2), encoded by VSVS12_RS11820.
- H2O + ATP + L-Glutamine + N-Formyl-GAR -> ADP + Phosphate + L-Glutamate + H+ + 5'-Phosphoribosylformylglycinamidine in the cytosol. 5'-Phosphoribosylformylglycinamide:L-glutamine amido-ligase (ADP-forming) (EC 6.3.5.3), encoded by VSVS12_RS11845.
- H2O + IMP <-> FAICAR in the cytosol. IMP 1,2-hydrolase (decyclizing) (EC 2.1.2.3, 3.5.4.10), encoded by VSVS12_RS14710.
- H2O + IMP -> Phosphate + Inosine in the cytosol. Inosine 5'-monophosphate phosphohydrolase (EC 3.1.3.5, 3.1.3.99), encoded by VSVS12_RS12880 and VSVS12_RS19240 and VSVS12_RS05035.
- Phosphate + Inosine <-> HYXN + Ribose 1-phosphate in the cytosol. inosine:phosphate alpha-D-ribosyltransferase (EC 2.4.2.1, 2.4.2.15), encoded by VSVS12_RS12495 and VSVS12_RS21335.
- PRPP + HYXN -> PPi + H+ + IMP in the cytosol. IMP:diphosphate phospho-D-ribosyltransferase (EC 2.4.2.8), encoded by VSVS12_RS03345.
- H2O + NAD + IMP <-> NADH + H+ + XMP in the cytosol. IMP:NAD+ oxidoreductase (EC 1.1.1.205), encoded by VSVS12_RS12040.
- H2O + XMP -> Phosphate + Xanthosine in the cytosol. Xanthosine 5'-phosphate phosphohydrolase (EC 3.1.3.5), encoded by VSVS12_RS12880 and VSVS12_RS05035 and VSVS12_RS19240.
- H2O + Xanthosine <-> D-Ribose + XAN in the cytosol. Xanthosine ribohydrolase (EC 3.2.2.1, 3.2.2.8), encoded by VSVS12_RS20395.
- H2O + Adenosine <-> D-Ribose + Adenine in the cytosol. Adenosine ribohydrolase (EC 3.2.2.1, 3.2.2.7, 3.2.2.8), encoded by VSVS12_RS20395.
- H2O + Inosine <-> D-Ribose + HYXN in the cytosol. Inosine ribohydrolase (EC 3.2.2.1, 3.2.2.2, 3.2.2.8), encoded by VSVS12_RS20395.
- H2O + Guanosine <-> D-Ribose + Guanine in the cytosol. Guanosine ribohydrolase (EC 3.2.2.1, 3.2.2.8), encoded by VSVS12_RS20395.
- H2O + H+ + Guanine -> NH3 + XAN in the cytosol. Guanine aminohydrolase (EC 3.5.4.3), encoded by VSVS12_RS17070.
- PRPP + XAN -> PPi + H+ + XMP in the cytosol. XMP:pyrophosphate phosphoribosyltransferase (EC 2.4.2.22, 2.4.2.8), encoded by VSVS12_RS03345 or VSVS12_RS04210.
- H2O + ATP + L-Glutamine + XMP -> PPi + AMP + L-Glutamate + 3 H+ + GMP in the cytosol. Xanthosine-5'-phosphate:L-glutamine amido-ligase (AMP-forming) (EC 6.3.5.2), no gene assigned.
- H2O + GMP -> Phosphate + Guanosine in the cytosol. Guanosine 5'-monophosphate phosphohydrolase (EC 3.1.3.5), encoded by VSVS12_RS12880 and VSVS12_RS19240 and VSVS12_RS05035.
- ATP + Guanosine <-> ADP + H+ + GMP in the cytosol. ATP:guanosine 5'-phosphotransferase (EC 2.7.1.73), encoded by VSVS12_RS10175 and VSVS12_RS18495.
- ATP + H+ + GMP <-> ADP + GDP in the cytosol. ATP:GMP phosphotransferase (EC 2.7.4.8), encoded by VSVS12_RS01585.
- Phosphate + Xanthosine <-> XAN + Ribose 1-phosphate in the cytosol. Xanthosine:orthophosphate ribosyltransferase (EC 2.4.2.-, 2.4.2.1), encoded by VSVS12_RS12495 and VSVS12_RS21335.
- Phosphate + Adenosine <-> Adenine + Ribose 1-phosphate in the cytosol. Adenosine:phosphate alpha-D-ribosyltransferase (EC 2.4.2.1), encoded by VSVS12_RS12495 and VSVS12_RS21335.
- PRPP + Adenine -> PPi + AMP + H+ in the cytosol. AMP:diphosphate phospho-D-ribosyltransferase (EC 2.4.2.7, 2.4.2.8), encoded by VSVS12_RS10955.
- Phosphate + Deoxyadenosine <-> Adenine + deoxyribose-1-phosphate in the cytosol. Deoxyadenosine:orthophosphate ribosyltransferase (EC 2.4.2.1), encoded by VSVS12_RS12495 and VSVS12_RS21335.
- Phosphate + Deoxyinosine <-> HYXN + deoxyribose-1-phosphate in the cytosol. Deoxyinosine:orthophosphate ribosyltransferase (EC 2.4.2.1, 2.4.2.4), encoded by VSVS12_RS12495 and VSVS12_RS21335.
- ATP + Inosine <-> ADP + H+ + IMP in the cytosol. ATP:inosine 5'-phosphotransferase (EC 2.7.1.73), encoded by VSVS12_RS10175 and VSVS12_RS18495.
- GTP + trdrd -> H2O + dGTP + trdox in the cytosol. 2'-Deoxyguanosine 5'-triphosphate:oxydized-thioredoxin 2'-oxidoreductase (EC 1.17.4.2), encoded by VSVS12_RS18815.
- ATP + dGDP <-> ADP + dGTP in the cytosol. ATP:dGDP phosphotransferase (EC 2.7.4.6), encoded by VSVS12_RS04050.
- 5-Hydroxy-2-oxo-4-ureido-2,5-dihydro-1H-imidazole-5-carboxylate -> CO2 + (R)-Allantoin in the cytosol. rxn04457, no gene assigned.
- H2O + L-Glutamine + PRPP -> PPi + L-Glutamate + H+ + 5-Phosphoribosylamine in the cytosol. 5-phosphoribosylamine:diphosphate phospho-alpha-D-ribosyltransferase (glutamate-amidating) (EC 2.4.2.14), encoded by VSVS12_RS11185.
- ATP + Glycine + 5-Phosphoribosylamine -> ADP + Phosphate + H+ + GAR in the cytosol. 5-Phospho-D-ribosylamine:glycine ligase (ADP-forming) (EC 6.3.4.13), encoded by VSVS12_RS14715.
- ATP + GDP <-> ADP + GTP in the cytosol. ATP:GDP phosphotransferase (EC 2.7.4.6), encoded by VSVS12_RS04050.
- H2O + AMP -> Phosphate + Adenosine in the cytosol. Adenosine 5'-monophosphate phosphohydrolase (EC 3.1.3.5), encoded by VSVS12_RS12880 and VSVS12_RS05035 and VSVS12_RS19240.
- H2O + H+ + Adenosine -> NH3 + Inosine in the cytosol. Adenosine aminohydrolase (EC 3.5.4.4), encoded by VSVS12_RS01365.
- H2O + AppppA -> 2 ADP in the cytosol. P1,P4-bis(5'-adenosyl)-tetraphosphate nucleotidebisphosphohydrolase (EC 3.6.1.41), encoded by VSVS12_RS03185.
- ATP + H+ + dGMP <-> ADP + dGDP in the cytosol. ATP:(d)GMP phosphotransferase (EC 2.7.4.12, 2.7.4.8), encoded by VSVS12_RS01585.
- ATP + L-Aspartate + 5'-Phosphoribosyl-4-carboxy-5-aminoimidazole -> ADP + Phosphate + H+ + SAICAR in the cytosol. 1-(5-Phosphoribosyl)-5-amino-4-carboxyimidazole:L-aspartate ligase (ADP-forming) (EC 6.3.2.6), encoded by VSVS12_RS08925.
- ATP + IDP <-> ADP + ITP in the cytosol. ATP:IDP phosphotransferase (EC 2.7.4.6), encoded by VSVS12_RS04050.
- H2O + ADPribose -> AMP + 2 H+ + ribose-5-phosphate in the cytosol. ADPribose ribophosphohydrolase (EC 3.6.1.-, 3.6.1.13, 3.6.1.21), encoded by VSVS12_RS17740 and VSVS12_RS12795.
- ADP + trdrd -> H2O + dADP + trdox in the cytosol. 2'-Deoxyadenosine 5'-diphosphate:oxidized-thioredoxin 2'-oxidoreductase (EC 1.17.4.1), encoded by VSVS12_RS08980 or VSVS12_RS08975.
- ATP + H+ + dAMP <-> ADP + dADP in the cytosol. ATP:dAMP phosphotransferase (EC 2.7.4.11, 2.7.4.3), encoded by VSVS12_RS04735.
- ATP + dADP <-> ADP + dATP in the cytosol. ATP:dADP phosphotransferase (EC 2.7.4.6), encoded by VSVS12_RS04050.
- ATP + Sulfate <-> PPi + APS in the cytosol. ATP:sulfate adenylyltransferase (EC 2.7.7.4), encoded by VSVS12_RS02525 or VSVS12_RS02530.
- ATP + APS <-> ADP + 3-phosphoadenylylsulfate + H+ in the cytosol. ATP:adenylylsulfate 3'-phosphotransferase (EC 2.7.1.25), encoded by VSVS12_RS02540.
- ATP + GTP <-> AMP + 2 H+ + Guanosine 5'-triphosphate,3'-diphosphate in the cytosol. ATP:GTP 3'-diphosphotransferase (EC 2.7.6.5), encoded by VSVS12_RS13040 or VSVS12_RS01575.
- H2O + Guanosine 5'-triphosphate,3'-diphosphate -> Phosphate + H+ + Guanosine 3',5'-bis(diphosphate) in the cytosol. Guanosine 3'-diphosphate 5'-triphosphate 5'-phosphohydrolase (EC 3.6.1.11, 3.6.1.40), encoded by VSVS12_RS00345.
- H2O + Guanosine 3',5'-bis(diphosphate) -> PPi + GDP in the cytosol. guanosine-3',5'-bis(diphosphate) 3'-diphosphohydrolase (EC 3.1.7.2), encoded by VSVS12_RS01575.
- ATP -> PPi + H+ + cAMP in the cytosol. ATP diphosphate-lyase (cyclizing; 3',5'-cyclic-AMP-forming) (EC 4.6.1.1), encoded by (VSVS12_RS12990 and VSVS12_RS00215) or (VSVS12_RS12990 and VSVS12_RS00215).
- H2O + 2',3'-Cyclic AMP -> H+ + 3'-AMP in the cytosol. 2',3'-Cyclic AMP 3'-nucleotidohydrolase (EC 3.1.4.16), encoded by VSVS12_RS02515.
- H2O + 2',3'-Cyclic GMP -> H+ + Gp in the cytosol. 2',3'-Cyclic GMP 3'-nucleotidohydrolase (EC 3.1.4.16), encoded by VSVS12_RS02515.
- H2O + dAMP -> Phosphate + Deoxyadenosine in the cytosol. 2'-Deoxyadenosine 5'-monophosphate phosphohydrolase (EC 3.1.3.5), encoded by VSVS12_RS12880 and VSVS12_RS19240 and VSVS12_RS05035.
- H2O + H+ + Deoxyadenosine -> NH3 + Deoxyinosine in the cytosol. Deoxyadenosine aminohydrolase (EC 3.5.4.4), encoded by VSVS12_RS01365.
- GDP + trdrd -> H2O + dGDP + trdox in the cytosol. 2'-Deoxyguanosine 5'-diphosphate:oxidized-thioredoxin 2'-oxidoreductase (EC 1.17.4.1), encoded by VSVS12_RS08980 or VSVS12_RS08975.
- ATP + trdrd -> H2O + dATP + trdox in the cytosol. 2'-Deoxyadenosine 5'-triphosphate:oxydized-thioredoxin 2'-oxidoreductase (EC 1.17.4.2), encoded by VSVS12_RS18815.